Pathway: Metabolic pathways - Neisseria meningitidis M04-240196 (serogroup B) (part 3 of 6)
KEGG pathway nmq01100
Organism: Neisseria meningitidis M04-240196 (serogroup B) (Prokaryotes > Bacteria > Betaproteobacteria > Neisseria)
Projected from a reference pathway through KEGG orthologs, so not all of it need apply to this organism.

ADP-LDmanHep biosynthesis, sedoheptulose-7P => ADP-LDmanHep (module M00064, complete in this genome):
Step 4: D-glycero-beta-D-manno-Heptose 1-phosphate <=> ADP-D-glycero-beta-D-manno-heptose. ATP + D-glycero-beta-D-manno-Heptose 1-phosphate <=> Diphosphate + ADP-D-glycero-beta-D-manno-heptose (R05644, EC 2.7.7.70). Catalysed by D-glycero-beta-D-manno-heptose 1-phosphate adenylyltransferase: hldE_C (NMBM04240196_2016).
Step 5: ADP-D-glycero-beta-D-manno-heptose <=> ADP-L-glycero-beta-D-manno-heptose (R05176, EC 5.1.3.20). Catalysed by ADP-L-glycero-D-manno-heptose 6-epimerase: gme (NMBM04240196_1338).

NAD biosynthesis, aspartate => quinolinate => NAD (module M00115, complete in this genome):
Step 1: L-Aspartate <=> Iminoaspartate. L-Aspartate + Oxygen <=> Iminoaspartate + Hydrogen peroxide (R00481, EC 1.4.3.16). Catalysed by L-aspartate oxidase: nadB (NMBM04240196_0400).
Step 2: Iminoaspartate <=> Quinolinate. Quinolinate + 2 H2O + Orthophosphate <=> Iminoaspartate + Glycerone phosphate (R04292, EC 2.5.1.72). Catalysed by quinolinate synthase: nadA (NMBM04240196_0402).
Step 3: Quinolinate <=> Nicotinate D-ribonucleotide. Nicotinate D-ribonucleotide + Diphosphate + CO2 <=> Quinolinate + 5-Phospho-alpha-D-ribose 1-diphosphate (R03348, EC 2.4.2.19). Catalysed by nicotinate-nucleotide pyrophosphorylase (carboxylating): nadC (NMBM04240196_0404).
Step 4: Nicotinate D-ribonucleotide <=> Deamino-NAD+. ATP + Nicotinate D-ribonucleotide <=> Diphosphate + Deamino-NAD+ (R03005, EC 2.7.7.18). Catalysed by nicotinate-nucleotide adenylyltransferase: nadD (NMBM04240196_1966).
Step 5: Deamino-NAD+ <=> NAD+. ATP + Deamino-NAD+ + Ammonia <=> AMP + Diphosphate + NAD+ (R00189, EC 6.3.1.5). Catalysed by NAD+ synthase: nadE (NMBM04240196_0842).

Coenzyme A biosynthesis, pantothenate => CoA (module M00120, complete in this genome):
Step 1: Pantothenate <=> D-4'-Phosphopantothenate. ATP + Pantothenate <=> ADP + D-4'-Phosphopantothenate (R03018, EC 2.7.1.33). Catalysed by biotin---[acetyl-CoA-carboxylase] ligase / type III pantothenate kinase: NMBM04240196_2015.
Step 2: D-4'-Phosphopantothenate <=> (R)-4'-Phosphopantothenoyl-L-cysteine. CTP + D-4'-Phosphopantothenate + L-Cysteine <=> CMP + Diphosphate + (R)-4'-Phosphopantothenoyl-L-cysteine (R04231, EC 6.3.2.5). Catalysed by phosphopantothenoylcysteine decarboxylase / phosphopantothenate---cysteine ligase: coaBC (NMBM04240196_0573).
Step 3: (R)-4'-Phosphopantothenoyl-L-cysteine <=> Pantetheine 4'-phosphate. (R)-4'-Phosphopantothenoyl-L-cysteine <=> Pantetheine 4'-phosphate + CO2 (R03269, EC 4.1.1.36). Catalysed by phosphopantothenoylcysteine decarboxylase / phosphopantothenate---cysteine ligase: coaBC.
Step 4: Pantetheine 4'-phosphate <=> Dephospho-CoA. ATP + Pantetheine 4'-phosphate <=> Diphosphate + Dephospho-CoA (R03035, EC 2.7.7.3). Catalysed by pantetheine-phosphate adenylyltransferase: coaD (NMBM04240196_1961).
Step 5: Dephospho-CoA <=> CoA. ATP + Dephospho-CoA <=> ADP + CoA (R00130, EC 2.7.1.24). Catalysed by dephospho-CoA kinase: coaE (NMBM04240196_0339).

Biotin biosynthesis, pimeloyl-ACP/CoA => biotin (module M00123, complete in this genome):
Step 1: Pimeloyl-[acyl-carrier protein] <=> 8-Amino-7-oxononanoate. Pimeloyl-[acyl-carrier protein] + L-Alanine <=> 8-Amino-7-oxononanoate + Acyl-carrier protein + CO2 (R10124, EC 2.3.1.47). Catalysed by 8-amino-7-oxononanoate synthase: bioF (NMBM04240196_0479).
Step 2: New starting compound: Pimeloyl-CoA <=> 8-Amino-7-oxononanoate. Pimeloyl-CoA + L-Alanine <=> 8-Amino-7-oxononanoate + CoA + CO2 (R03210, EC 2.3.1.47). Catalysed by 8-amino-7-oxononanoate synthase: bioF.
Step 3: 8-Amino-7-oxononanoate <=> 7,8-Diaminononanoate. S-Adenosyl-L-methionine + 8-Amino-7-oxononanoate <=> S-Adenosyl-4-methylthio-2-oxobutanoate + 7,8-Diaminononanoate (R03231, EC 2.6.1.62). Catalysed by adenosylmethionine---8-amino-7-oxononanoate aminotransferase: bioA (NMBM04240196_1432).
Step 4: 7,8-Diaminononanoate <=> Dethiobiotin. ATP + 7,8-Diaminononanoate + CO2 <=> ADP + Orthophosphate + Dethiobiotin (R03182, EC 6.3.3.3). Catalysed by dethiobiotin synthetase: bioD (NMBM04240196_1431).
Step 5: Dethiobiotin <=> Biotin. Dethiobiotin + Sulfur donor + 2 S-Adenosyl-L-methionine + 2 e- + 2 H+ <=> Biotin + 2 L-Methionine + 2 5'-Deoxyadenosine (R01078, EC 2.8.1.6). Catalysed by biotin synthase: bioB (NMBM04240196_1016).

Adenine ribonucleotide biosynthesis, IMP => ADP,ATP (module M00049, complete in this genome):
Step 1: IMP <=> N6-(1,2-Dicarboxyethyl)-AMP. GTP + IMP + L-Aspartate <=> GDP + Orthophosphate + N6-(1,2-Dicarboxyethyl)-AMP (R01135, EC 6.3.4.4). Catalysed by adenylosuccinate synthase: purA (NMBM04240196_1351).
Step 2: N6-(1,2-Dicarboxyethyl)-AMP <=> AMP. N6-(1,2-Dicarboxyethyl)-AMP <=> Fumarate + AMP (R01083, EC 4.3.2.2). Catalysed by adenylosuccinate lyase: purB.
Step 3: AMP <=> ADP. ATP + AMP <=> 2 ADP (R00127, EC 2.7.4.3). Catalysed by adenylate kinase: adk (NMBM04240196_1343).
Step 4: ADP <=> ATP. ATP + NDP <=> ADP + Nucleoside triphosphate (R00331, EC 2.7.4.6). Catalysed by nucleoside-diphosphate kinase: ndk.

CMP-KDO biosynthesis, ribulose-5P => CMP-KDO (module M00063, complete in this genome):
Step 1: D-Ribulose 5-phosphate <=> D-Arabinose 5-phosphate. D-Arabinose 5-phosphate <=> D-Ribulose 5-phosphate (R01530, EC 5.3.1.13). Catalysed by arabinose-5-phosphate isomerase: kdsD (NMBM04240196_0359).
Step 2: D-Arabinose 5-phosphate <=> 3-Deoxy-D-manno-octulosonate 8-phosphate. 3-Deoxy-D-manno-octulosonate 8-phosphate + Orthophosphate <=> Phosphoenolpyruvate + D-Arabinose 5-phosphate + H2O (R03254, EC 2.5.1.55). Catalysed by 2-dehydro-3-deoxyphosphooctonate aldolase (KDO 8-P synthase): kdsA (NMBM04240196_0918).
Step 3: 3-Deoxy-D-manno-octulosonate 8-phosphate <=> 3-Deoxy-D-manno-octulosonate. 3-Deoxy-D-manno-octulosonate 8-phosphate + H2O <=> 3-Deoxy-D-manno-octulosonate + Orthophosphate (R03350, EC 3.1.3.45). Catalysed by 3-deoxy-D-manno-octulosonate 8-phosphate phosphatase (KDO 8-P phosphatase): kdsC (NMBM04240196_0360).
Step 4: 3-Deoxy-D-manno-octulosonate <=> CMP-3-deoxy-D-manno-octulosonate. CTP + 3-Deoxy-D-manno-octulosonate <=> Diphosphate + CMP-3-deoxy-D-manno-octulosonate (R03351, EC 2.7.7.38). Catalysed by 3-deoxy-manno-octulosonate cytidylyltransferase (CMP-KDO synthetase): kdsB (NMBM04240196_1492).

C1-unit interconversion, prokaryotes (module M00140, complete in this genome):
Step 1: Tetrahydrofolate <=> 5,10-Methylenetetrahydrofolate. 5,10-Methylenetetrahydrofolate + Glycine + H2O <=> Tetrahydrofolate + L-Serine (R00945, EC 2.1.2.1). Catalysed by glycine hydroxymethyltransferase: glyA (NMBM04240196_1106).
Step 2: 5,10-Methylenetetrahydrofolate <=> 5,10-Methenyltetrahydrofolate. 5,10-Methylenetetrahydrofolate + NADP+ <=> 5,10-Methenyltetrahydrofolate + NADPH (R01220, EC 1.5.1.5). Catalysed by methylenetetrahydrofolate dehydrogenase (NADP+) / methenyltetrahydrofolate cyclohydrolase: folD (NMBM04240196_2020).
Step 3: 5,10-Methenyltetrahydrofolate <=> 10-Formyltetrahydrofolate. 5,10-Methenyltetrahydrofolate + H2O <=> 10-Formyltetrahydrofolate + H+ (R01655, EC 3.5.4.9). Catalysed by methylenetetrahydrofolate dehydrogenase (NADP+) / methenyltetrahydrofolate cyclohydrolase: folD.
Step 4: 10-Formyltetrahydrofolate <=> Tetrahydrofolate. Tetrahydrofolate + Formate + ATP <=> ADP + Orthophosphate + 10-Formyltetrahydrofolate (R00943, EC 6.3.4.3). Catalysed by formate--tetrahydrofolate ligase: fhs (NMBM04240196_1780).

Entner-Doudoroff pathway, glucose-6P => glyceraldehyde-3P + pyruvate (module M00008, complete in this genome):
Step 1: beta-D-Glucose 6-phosphate <=> D-Glucono-1,5-lactone 6-phosphate. Reaction R02736 (zwf), as in step 1 of module M00004.
Step 2: D-Glucono-1,5-lactone 6-phosphate <=> 6-Phospho-D-gluconate. Reaction R02035 (pgl), as in step 2 of module M00004.
Step 3: 6-Phospho-D-gluconate <=> 2-Dehydro-3-deoxy-6-phospho-D-gluconate. 6-Phospho-D-gluconate <=> 2-Dehydro-3-deoxy-6-phospho-D-gluconate + H2O (R02036, EC 4.2.1.12). Catalysed by phosphogluconate dehydratase: edd (NMBM04240196_0813).
Step 4: 2-Dehydro-3-deoxy-6-phospho-D-gluconate <=> D-Glyceraldehyde 3-phosphate + Pyruvate (R05605, EC 4.1.2.14). Catalysed by 2-dehydro-3-deoxyphosphogluconate aldolase / (4S)-4-hydroxy-2-oxoglutarate aldolase: eda (NMBM04240196_0812).

Glycine cleavage system (module M00621, complete in this genome):
Step 1: Glycine + Lipoylprotein <=> [Protein]-S8-aminomethyldihydrolipoyllysine + CO2 (R03425, EC 1.4.4.2). Catalysed by glycine cleavage system P protein (glycine dehydrogenase): gcvP (NMBM04240196_0556).
Step 2: [Protein]-S8-aminomethyldihydrolipoyllysine + Tetrahydrofolate <=> Dihydrolipoylprotein + 5,10-Methylenetetrahydrofolate + Ammonia (R04125, EC 2.1.2.10). Catalysed by glycine cleavage system T protein (aminomethyltransferase): gcvT (NMBM04240196_1591).
Step 3: Dihydrolipoylprotein <=> Lipoylprotein. Dihydrolipoylprotein + NAD+ <=> Lipoylprotein + NADH + H+ (R03815, EC 1.8.1.4). Catalysed by dihydrolipoyl dehydrogenase: NMBM04240196_0863, NMBM04240196_1205, NMBM04240196_1214.
Step 4: From the substrate of step 2: Glycine + Tetrahydrofolate <=> Ammonia + 5,10-Methylenetetrahydrofolate. Glycine + Tetrahydrofolate + NAD+ <=> 5,10-Methylenetetrahydrofolate + Ammonia + CO2 + NADH + H+ (R01221, EC 1.4.1.27). Catalysed by glycine cleavage system P protein (glycine dehydrogenase): gcvP; dihydrolipoyl dehydrogenase: NMBM04240196_0863, NMBM04240196_1205, NMBM04240196_1214; glycine cleavage system T protein (aminomethyltransferase): gcvT; glycine cleavage system H protein: gcvH (NMBM04240196_1590).

Leucine biosynthesis, 2-oxoisovalerate => 2-oxoisocaproate (module M00432, complete in this genome):
Step 1: 3-Methyl-2-oxobutanoic acid + Acetyl-CoA <=> alpha-Isopropylmalate. alpha-Isopropylmalate + CoA <=> Acetyl-CoA + 3-Methyl-2-oxobutanoic acid + H2O (R01213, EC 2.3.3.13). Catalysed by 2-isopropylmalate synthase: leuA (NMBM04240196_1093).
Step 2: alpha-Isopropylmalate => (2R,3S)-3-Isopropylmalate. alpha-Isopropylmalate <=> 2-Isopropylmaleate + H2O (R03968, EC 4.2.1.33). Catalysed by 3-isopropylmalate/(R)-2-methylmalate dehydratase large subunit: leuC (NMBM04240196_1124); 3-isopropylmalate/(R)-2-methylmalate dehydratase small subunit: leuD (NMBM04240196_1126). Then: (2R,3S)-3-Isopropylmalate <=> 2-Isopropylmaleate + H2O (R04001, EC 4.2.1.33). Catalysed by 3-isopropylmalate/(R)-2-methylmalate dehydratase large subunit: leuC; 3-isopropylmalate/(R)-2-methylmalate dehydratase small subunit: leuD.
Step 3: (2R,3S)-3-Isopropylmalate <=> 4-Methyl-2-oxopentanoate. (2R,3S)-3-Isopropylmalate + NAD+ <=> (2S)-2-Isopropyl-3-oxosuccinate + NADH + H+ (R04426, EC 1.1.1.85). Catalysed by 3-isopropylmalate dehydrogenase: leuB (NMBM04240196_1129). Then: 4-Methyl-2-oxopentanoate + CO2 <=> (2S)-2-Isopropyl-3-oxosuccinate (R01652). Non-enzymatic.

Fatty acid biosynthesis, initiation (module M00082, complete in this genome):
Step 1: Acetyl-CoA <=> Malonyl-CoA. ATP + Acetyl-CoA + HCO3- <=> ADP + Orthophosphate + Malonyl-CoA (R00742, EC 6.4.1.2). Catalysed by acetyl-CoA carboxylase, biotin carboxylase subunit: accC (NMBM04240196_1800); acetyl-CoA carboxylase carboxyl transferase subunit alpha: accA (NMBM04240196_1023); acetyl-CoA carboxylase carboxyl transferase subunit beta: accD (NMBM04240196_1488); acetyl-CoA carboxylase biotin carboxyl carrier protein: accB (NMBM04240196_1799).
Step 2: Malonyl-CoA <=> Malonyl-[acyl-carrier protein]. Malonyl-CoA + Acyl-carrier protein <=> CoA + Malonyl-[acyl-carrier protein] (R01626, EC 2.3.1.39). Catalysed by [acyl-carrier-protein] S-malonyltransferase: fabD (NMBM04240196_1854).
Step 3: From the substrate of step 1: Acetyl-CoA <=> Acetyl-[acyl-carrier protein]. Reaction R01624. No gene is listed for this step.
Step 4: Acetyl-[acyl-carrier protein] + Malonyl-[acyl-carrier protein] <=> Acetoacetyl-[acp]. Reaction R04355 (fabF, NMBM04240196_0532), as in step 1 of module M00083.
* Alternative to steps 3-4: Acetyl-CoA + Malonyl-[acyl-carrier protein] <=> Acetoacetyl-[acp]. Acetyl-CoA + Malonyl-[acyl-carrier protein] <=> Acetoacetyl-[acp] + CoA + CO2 (R10707, EC 2.3.1.180). Catalysed by 3-oxoacyl-[acyl-carrier-protein] synthase III: fabH (NMBM04240196_1852).

dTDP-L-Rha biosynthesis, Glc-1P => dTDP-L-Rha (module M00793, complete in this genome):
Step 1: D-Glucose 1-phosphate <=> dTDP-glucose. dTTP + D-Glucose 1-phosphate <=> Diphosphate + dTDP-glucose (R02328, EC 2.7.7.24). Catalysed by glucose-1-phosphate thymidylyltransferase: rfbA1 (NMBM04240196_0069), rfbA2 (NMBM04240196_0087).
Step 2: dTDP-glucose <=> dTDP-4-oxo-6-deoxy-D-glucose. dTDP-glucose <=> dTDP-4-oxo-6-deoxy-D-glucose + H2O (R06513, EC 4.2.1.46). Catalysed by dTDP-glucose 4,6-dehydratase: rfbB1 (NMBM04240196_0070), rfbB2 (NMBM04240196_0086).
Step 3: dTDP-4-oxo-6-deoxy-D-glucose <=> dTDP-4-dehydro-beta-L-rhamnose (R06514, EC 5.1.3.13). Catalysed by dTDP-4-dehydrorhamnose 3,5-epimerase: rfbC1 (NMBM04240196_0068), rfbC2 (NMBM04240196_0090).
Step 4: dTDP-4-dehydro-beta-L-rhamnose <=> dTDP-L-rhamnose. dTDP-L-rhamnose + NADP+ <=> dTDP-4-dehydro-beta-L-rhamnose + NADPH + H+ (R02777, EC 1.1.1.133). Catalysed by dTDP-4-dehydrorhamnose reductase: rfbD (NMBM04240196_1408).

Lipoic acid biosynthesis, plants and bacteria, octanoyl-ACP => dihydrolipoyl-E2/H (module M00881, complete in this genome):
Step 1: Octanoyl-[acp] <=> [Lipoyl-carrier protein E2]-N6-octanoyl-L-lysine. Octanoyl-[acp] + Lipoyl-carrier protein E2 <=> [Lipoyl-carrier protein E2]-N6-octanoyl-L-lysine + Acyl-carrier protein (R12427, EC 2.3.1.181). Catalysed by lipoyl(octanoyl) transferase: NMBM04240196_0988.
Step 2: [Lipoyl-carrier protein E2]-N6-octanoyl-L-lysine <=> Enzyme N6-(dihydrolipoyl)lysine. [Lipoyl-carrier protein E2]-N6-octanoyl-L-lysine + [Fe-S] cluster scaffold protein carrying a [4Fe-4S]2+ cluster + 2 S-Adenosyl-L-methionine + 2 Reduced [2Fe-2S] ferredoxin + 8 H+ <=> Enzyme N6-(dihydrolipoyl)lysine + [Fe-S] cluster scaffold protein + 2 Hydrogen sulfide + 4 Fe2+ + 2 L-Methionine + 2 5'-Deoxyadenosine + 2 Oxidized [2Fe-2S] ferredoxin (R12423, EC 2.8.1.8). Catalysed by lipoyl synthase: NMBM04240196_0989.
Step 3: From the substrate of step 1: Octanoyl-[acp] <=> [Glycine cleavage system H]-N6-octanoyl-L-lysine. Octanoyl-[acp] + Glycine cleavage system H <=> [Glycine cleavage system H]-N6-octanoyl-L-lysine + Acyl-carrier protein (R12428, EC 2.3.1.181). Catalysed by lipoyl(octanoyl) transferase: NMBM04240196_0988.
Step 4: [Glycine cleavage system H]-N6-octanoyl-L-lysine <=> Dihydrolipoylprotein. [Glycine cleavage system H]-N6-octanoyl-L-lysine + [Fe-S] cluster scaffold protein carrying a [4Fe-4S]2+ cluster + 2 S-Adenosyl-L-methionine + 2 Reduced [2Fe-2S] ferredoxin + 8 H+ <=> Dihydrolipoylprotein + [Fe-S] cluster scaffold protein + 2 Hydrogen sulfide + 4 Fe2+ + 2 L-Methionine + 2 5'-Deoxyadenosine + 2 Oxidized [2Fe-2S] ferredoxin (R12424, EC 2.8.1.8). Catalysed by lipoyl synthase: NMBM04240196_0989.

UDP-MurNAc biosynthesis, anhMurNAc => UDP-MurNAc (module M00996, complete in this genome):
Step 1: 1,6-Anhydro-N-acetyl-beta-muramate <=> N-Acetylmuramic acid 6-phosphate. ATP + 1,6-Anhydro-N-acetyl-beta-muramate + H2O <=> ADP + N-Acetylmuramic acid 6-phosphate (R12755, EC 2.7.1.170). Catalysed by anhydro-N-acetylmuramic acid kinase: anmK (NMBM04240196_0387).
Step 2: N-Acetylmuramic acid 6-phosphate <=> N-Acetylmuramate. N-Acetylmuramic acid 6-phosphate + H2O <=> N-Acetylmuramate + Orthophosphate (R11785, EC 3.1.3.105). Catalysed by N-acetyl-D-muramate 6-phosphate phosphatase: NMBM04240196_1546.
Step 3: N-Acetylmuramate <=> N-Acetylmuramic acid alpha-1-phosphate. N-Acetylmuramate + ATP <=> N-Acetylmuramic acid alpha-1-phosphate + ADP (R11024, EC 2.7.1.221). Catalysed by N-acetylmuramate 1-kinase: NMBM04240196_0286.
Step 4: N-Acetylmuramic acid alpha-1-phosphate <=> UDP-N-acetylmuramate. N-Acetylmuramic acid alpha-1-phosphate + UTP <=> UDP-N-acetylmuramate + Diphosphate (R11025, EC 2.7.7.99). Catalysed by N-acetyl-alpha-D-muramate 1-phosphate uridylyltransferase: NMBM04240196_1782.

Phenylalanine biosynthesis, chorismate => phenylpyruvate => phenylalanine (module M00024, complete in this genome):
Step 1: Chorismate <=> Prephenate (R01715, EC 5.4.99.5). Catalysed by chorismate mutase / prephenate dehydratase: pheA (NMBM04240196_0452).
Step 2: Prephenate <=> Phenylpyruvate. Prephenate <=> Phenylpyruvate + H2O + CO2 (R01373, EC 4.2.1.51). Catalysed by chorismate mutase / prephenate dehydratase: pheA.
Step 3: Phenylpyruvate <=> L-Phenylalanine. L-Phenylalanine + 2-Oxoglutarate <=> Phenylpyruvate + L-Glutamate (R00694, EC 2.6.1.1, 2.6.1.57, 2.6.1.9). Catalysed by aspartate aminotransferase: aspC (NMBM04240196_1625); histidinol-phosphate aminotransferase: hisC; aromatic-amino-acid transaminase: tyrB (NMBM04240196_0553).

Tyrosine biosynthesis, chorismate => HPP => tyrosine (module M00025, complete in this genome):
Step 1: Chorismate <=> Prephenate. Reaction R01715 (pheA), as in step 1 of module M00024.
Step 2: Prephenate <=> 3-(4-Hydroxyphenyl)pyruvate. Prephenate + NAD+ <=> 3-(4-Hydroxyphenyl)pyruvate + CO2 + NADH + H+ (R01728, EC 1.3.1.12). Catalysed by prephenate dehydrogenase: NMBM04240196_0447.
Step 3: 3-(4-Hydroxyphenyl)pyruvate <=> L-Tyrosine. L-Tyrosine + 2-Oxoglutarate <=> 3-(4-Hydroxyphenyl)pyruvate + L-Glutamate (R00734, EC 2.6.1.1, 2.6.1.57, 2.6.1.9). Catalysed by aspartate aminotransferase: aspC; histidinol-phosphate aminotransferase: hisC; aromatic-amino-acid transaminase: tyrB.

Proline biosynthesis, glutamate => proline (module M00015, complete in this genome):
Step 1: L-Glutamate <=> L-Glutamyl 5-phosphate. ATP + L-Glutamate <=> ADP + L-Glutamyl 5-phosphate (R00239, EC 2.7.2.11). Catalysed by glutamate 5-kinase: proB (NMBM04240196_1094).
Step 2: L-Glutamyl 5-phosphate <=> L-Glutamate 5-semialdehyde. L-Glutamate 5-semialdehyde + Orthophosphate + NADP+ <=> L-Glutamyl 5-phosphate + NADPH + H+ (R03313, EC 1.2.1.41). Catalysed by glutamate-5-semialdehyde dehydrogenase: proA (NMBM04240196_1095).
Step 3: L-Glutamate 5-semialdehyde <=> (S)-1-Pyrroline-5-carboxylate. L-Glutamate 5-semialdehyde <=> (S)-1-Pyrroline-5-carboxylate + H2O (R03314). Non-enzymatic.
Step 4: (S)-1-Pyrroline-5-carboxylate <=> L-Proline. L-Proline + NADP+ <=> (S)-1-Pyrroline-5-carboxylate + NADPH + H+ (R01251, EC 1.5.1.2). Catalysed by pyrroline-5-carboxylate reductase: proC (NMBM04240196_0058).

UDP-Glc biosynthesis, Glc => UDP-Glc (module M00549, complete in this genome):
Step 1: alpha-D-Glucose <=> alpha-D-Glucose 6-phosphate. ATP + alpha-D-Glucose <=> ADP + alpha-D-Glucose 6-phosphate (R01786, EC 2.7.1.2). Catalysed by glucokinase: glk (NMBM04240196_0816).
Step 2: alpha-D-Glucose 6-phosphate <=> D-Glucose 1-phosphate. D-Glucose 1-phosphate <=> alpha-D-Glucose 6-phosphate (R00959, EC 5.4.2.2). Catalysed by phosphomannomutase / phosphoglucomutase: pgm (NMBM04240196_1374).
Step 3: D-Glucose 1-phosphate <=> UDP-glucose. UTP + D-Glucose 1-phosphate <=> Diphosphate + UDP-glucose (R00289, EC 2.7.7.9). Catalysed by UTP--glucose-1-phosphate uridylyltransferase: galU (NMBM04240196_1529).

Phosphatidylethanolamine (PE) biosynthesis, PA => PS => PE (module M00093, complete in this genome):
Step 1: Phosphatidate <=> CDP-diacylglycerol. CTP + Phosphatidate <=> Diphosphate + CDP-diacylglycerol (R01799, EC 2.7.7.41). Catalysed by phosphatidate cytidylyltransferase: cdsA (NMBM04240196_0192).
Step 2: CDP-diacylglycerol <=> Phosphatidylserine. CDP-diacylglycerol + L-Serine <=> CMP + Phosphatidylserine (R01800, EC 2.7.8.8). Catalysed by CDP-diacylglycerol---serine O-phosphatidyltransferase: pssA (NMBM04240196_0885).
Step 3: Phosphatidylserine <=> Phosphatidylethanolamine. Phosphatidylserine <=> Phosphatidylethanolamine + CO2 (R02055, EC 4.1.1.65). Catalysed by phosphatidylserine decarboxylase: psd (NMBM04240196_1199).

Arginine biosynthesis, ornithine => arginine (module M00844, complete in this genome):
Step 1: Carbamoyl phosphate + L-Ornithine <=> L-Citrulline. Carbamoyl phosphate + L-Ornithine <=> Orthophosphate + L-Citrulline (R01398, EC 2.1.3.3). Catalysed by ornithine carbamoyltransferase: argF (NMBM04240196_0656).
Step 2: L-Citrulline + L-Aspartate <=> N-(L-Arginino)succinate. ATP + L-Citrulline + L-Aspartate <=> AMP + Diphosphate + N-(L-Arginino)succinate (R01954, EC 6.3.4.5). Catalysed by argininosuccinate synthase: argG (NMBM04240196_2068).
Step 3: N-(L-Arginino)succinate <=> L-Arginine + Fumarate. N-(L-Arginino)succinate <=> Fumarate + L-Arginine (R01086, EC 4.3.2.1). Catalysed by argininosuccinate lyase: argH (NMBM04240196_1530).

CMP-Neu5Ac biosynthesis, bacteria, UDP-GlcNAc => CMP-Neu5Ac (module M00922, complete in this genome):
Step 1: UDP-N-acetyl-alpha-D-glucosamine <=> N-Acetyl-D-mannosamine. UDP-N-acetyl-alpha-D-glucosamine + H2O <=> N-Acetyl-D-mannosamine + UDP (R00414, EC 3.2.1.183). Catalysed by UDP-N-acetylglucosamine 2-epimerase (hydrolysing): siaA (NMBM04240196_0080).
Step 2: N-Acetyl-D-mannosamine <=> N-Acetylneuraminate. N-Acetylneuraminate + Orthophosphate <=> N-Acetyl-D-mannosamine + Phosphoenolpyruvate + H2O (R01804, EC 2.5.1.56). Catalysed by N-acetylneuraminate synthase: siaC (NMBM04240196_0082).
Step 3: N-Acetylneuraminate <=> CMP-N-acetylneuraminate. CTP + N-Acetylneuraminate <=> Diphosphate + CMP-N-acetylneuraminate (R01117, EC 2.7.7.43). Catalysed by N-acylneuraminate cytidylyltransferase: siaB (NMBM04240196_0081).

Cysteine biosynthesis, serine => cysteine (module M00021, complete in this genome):
Step 1: L-Serine <=> O-Acetyl-L-serine. L-Serine + Acetyl-CoA <=> O-Acetyl-L-serine + CoA (R00586, EC 2.3.1.30). Catalysed by serine O-acetyltransferase: cysE (NMBM04240196_1606).
Step 2: O-Acetyl-L-serine + Hydrogen sulfide <=> L-Cysteine. O-Acetyl-L-serine + Hydrogen sulfide <=> L-Cysteine + Acetate (R00897, EC 2.5.1.47). Catalysed by cysteine synthase: cysK (NMBM04240196_1401).

Glutathione biosynthesis, glutamate => glutathione (module M00118, complete in this genome):
Step 1: L-Glutamate <=> gamma-L-Glutamyl-L-cysteine. ATP + L-Glutamate + L-Cysteine <=> ADP + Orthophosphate + gamma-L-Glutamyl-L-cysteine (R00894, EC 6.3.2.2). Catalysed by glutamate---cysteine ligase: gshA (NMBM04240196_1123).
Step 2: gamma-L-Glutamyl-L-cysteine <=> Glutathione. ATP + gamma-L-Glutamyl-L-cysteine + Glycine <=> ADP + Orthophosphate + Glutathione (R00497, EC 6.3.2.3). Catalysed by glutathione synthase: gshB (NMBM04240196_0670).

Phosphate acetyltransferase-acetate kinase pathway, acetyl-CoA => acetate (module M00579, complete in this genome):
Step 1: Acetyl-CoA <=> Acetyl phosphate. Acetyl-CoA + Orthophosphate <=> CoA + Acetyl phosphate (R00230, EC 2.3.1.8). Catalysed by phosphate acetyltransferase: pta (NMBM04240196_1535).
Step 2: Acetyl phosphate <=> Acetate. ATP + Acetate <=> ADP + Acetyl phosphate (R00315, EC 2.7.2.1). Catalysed by acetate kinase: ackA (NMBM04240196_0442), NMBM04240196_0702.

Proline degradation, proline => glutamate (module M00970, complete in this genome):
Step 1: L-Proline <=> (S)-1-Pyrroline-5-carboxylate. L-Proline + Quinone <=> (S)-1-Pyrroline-5-carboxylate + Hydroquinone (R01253, EC 1.5.5.2). Catalysed by RHH-type transcriptional regulator, proline utilization regulon repressor / proline dehydrogenase / delta 1-pyrroline-5-carboxylate dehydrogenase: putA (NMBM04240196_0408).
Step 2: (S)-1-Pyrroline-5-carboxylate <=> L-Glutamate 5-semialdehyde. L-Glutamate 5-semialdehyde <=> (S)-1-Pyrroline-5-carboxylate + H2O (R03314). Non-enzymatic.
Step 3: L-Glutamate 5-semialdehyde <=> L-Glutamate. L-Glutamate 5-semialdehyde + NADP+ + H2O <=> L-Glutamate + NADPH + H+ (R13148, EC 1.2.1.88). Catalysed by RHH-type transcriptional regulator, proline utilization regulon repressor / proline dehydrogenase / delta 1-pyrroline-5-carboxylate dehydrogenase: putA.

Reductive pentose phosphate cycle (Calvin cycle) (module M00165, partly present):
Step 1: CO2 + D-Ribulose 1,5-bisphosphate <=> 3-Phospho-D-glycerate. Reaction R00024. No gene is listed for this step.
Step 2: 3-Phospho-D-glycerate <=> 3-Phospho-D-glyceroyl phosphate. Reaction R01512 (pgk), as in step 3 of module M00002.
Step 3: 3-Phospho-D-glyceroyl phosphate <=> D-Glyceraldehyde 3-phosphate. Reaction R01061 (NMBM04240196_0212, gap), as in step 2 of module M00002.
Step 4: D-Glyceraldehyde 3-phosphate <=> Glycerone phosphate. Reaction R01015 (tpiA), as in step 1 of module M00002.
Step 5: D-Glyceraldehyde 3-phosphate + Glycerone phosphate <=> D-Fructose 1,6-bisphosphate. D-Fructose 1,6-bisphosphate <=> Glycerone phosphate + D-Glyceraldehyde 3-phosphate (R01068, EC 4.1.2.13). Catalysed by fructose-bisphosphate aldolase, class II: fba (NMBM04240196_1807).
Step 6: D-Fructose 1,6-bisphosphate <=> D-Fructose 6-phosphate. D-Fructose 1,6-bisphosphate + H2O <=> D-Fructose 6-phosphate + Orthophosphate (R00762, EC 3.1.3.11). Catalysed by fructose-1,6-bisphosphatase I: fbp (NMBM04240196_1103).
Step 7: D-Fructose 6-phosphate + D-Glyceraldehyde 3-phosphate <=> D-Erythrose 4-phosphate + D-Xylulose 5-phosphate. Reaction R01067 (tkt), as in step 8 of module M00004.
Step 8: D-Erythrose 4-phosphate + Glycerone phosphate <=> Sedoheptulose 1,7-bisphosphate. Sedoheptulose 1,7-bisphosphate <=> Glycerone phosphate + D-Erythrose 4-phosphate (R01829, EC 4.1.2.13). Catalysed by fructose-bisphosphate aldolase, class II: fba.
Step 9: From the product of step 7: D-Erythrose 4-phosphate + D-Fructose 6-phosphate <=> Sedoheptulose 7-phosphate + D-Glyceraldehyde 3-phosphate. Reaction R08575 (tal), as in step 7 of module M00004.
Step 10: From the product of step 8: Sedoheptulose 1,7-bisphosphate <=> Sedoheptulose 7-phosphate. Reaction R01845. No gene is listed for this step.
Step 11: Sedoheptulose 7-phosphate + D-Glyceraldehyde 3-phosphate <=> D-Ribose 5-phosphate + D-Xylulose 5-phosphate. Reaction R01641 (tkt), as in step 6 of module M00004.
Step 12: D-Ribose 5-phosphate <=> D-Ribulose 5-phosphate. Reaction R01056 (rpiA), as in step 5 of module M00004.
Step 13: From the product of step 11: D-Xylulose 5-phosphate <=> D-Ribulose 5-phosphate. Reaction R01529 (rpe), as in step 4 of module M00004.
Step 14: D-Ribulose 5-phosphate <=> D-Ribulose 1,5-bisphosphate. Reaction R01523. No gene is listed for this step.

KDO2-lipid A biosynthesis, Raetz pathway, LpxL-LpxM type (module M00060, partly present):
Step 1: UDP-N-acetyl-alpha-D-glucosamine <=> UDP-3-O-(3-hydroxytetradecanoyl)-N-acetylglucosamine. (3R)-3-Hydroxytetradecanoyl-[acyl-carrier protein] + UDP-N-acetyl-alpha-D-glucosamine <=> Acyl-carrier protein + UDP-3-O-(3-hydroxytetradecanoyl)-N-acetylglucosamine (R04567, EC 2.3.1.129). Catalysed by UDP-N-acetylglucosamine acyltransferase: lpxA (NMBM04240196_0185).
Step 2: UDP-3-O-(3-hydroxytetradecanoyl)-N-acetylglucosamine <=> UDP-3-O-(3-hydroxytetradecanoyl)-D-glucosamine. UDP-3-O-(3-hydroxytetradecanoyl)-N-acetylglucosamine + H2O <=> UDP-3-O-(3-hydroxytetradecanoyl)-D-glucosamine + Acetate (R04587, EC 3.5.1.108). Catalysed by UDP-3-O-[3-hydroxymyristoyl] N-acetylglucosamine deacetylase: lpxC (NMBM04240196_0017).
Step 3: UDP-3-O-(3-hydroxytetradecanoyl)-D-glucosamine <=> UDP-2,3-bis(3-hydroxytetradecanoyl)glucosamine. UDP-3-O-(3-hydroxytetradecanoyl)-D-glucosamine + (3R)-3-Hydroxytetradecanoyl-[acyl-carrier protein] <=> UDP-2,3-bis(3-hydroxytetradecanoyl)glucosamine + Acyl-carrier protein (R04550, EC 2.3.1.191). Catalysed by UDP-3-O-[3-hydroxymyristoyl] glucosamine N-acyltransferase: lpxD (NMBM04240196_0187).
Step 4: UDP-2,3-bis(3-hydroxytetradecanoyl)glucosamine <=> Lipid X. UDP-2,3-bis(3-hydroxytetradecanoyl)glucosamine + H2O <=> UMP + Lipid X (R04549, EC 3.6.1.54). Catalysed by UDP-2,3-diacylglucosamine hydrolase: lpxH (NMBM04240196_1621).
Step 5: UDP-2,3-bis(3-hydroxytetradecanoyl)glucosamine + Lipid X <=> Lipid A disaccharide. UDP-2,3-bis(3-hydroxytetradecanoyl)glucosamine + Lipid X <=> UDP + Lipid A disaccharide (R04606, EC 2.4.1.182). Catalysed by lipid-A-disaccharide synthase: lpxB (NMBM04240196_0206).
Step 6: Lipid A disaccharide <=> 2,3,2'3'-Tetrakis(3-hydroxytetradecanoyl)-D-glucosaminyl-1,6-beta-D-glucosamine 1,4'-bisphosphate. ATP + Lipid A disaccharide <=> ADP + 2,3,2'3'-Tetrakis(3-hydroxytetradecanoyl)-D-glucosaminyl-1,6-beta-D-glucosamine 1,4'-bisphosphate (R04657, EC 2.7.1.130). Catalysed by tetraacyldisaccharide 4'-kinase: lpxK (NMBM04240196_1495).
Step 7: 2,3,2'3'-Tetrakis(3-hydroxytetradecanoyl)-D-glucosaminyl-1,6-beta-D-glucosamine 1,4'-bisphosphate <=> 3-Deoxy-D-manno-octulosonyl-lipid IV(A). 2,3,2'3'-Tetrakis(3-hydroxytetradecanoyl)-D-glucosaminyl-1,6-beta-D-glucosamine 1,4'-bisphosphate + CMP-3-deoxy-D-manno-octulosonate <=> 3-Deoxy-D-manno-octulosonyl-lipid IV(A) + CMP (R04658, EC 2.4.99.12). Catalysed by 3-deoxy-D-manno-octulosonic-acid transferase: waaA (NMBM04240196_0015).
Step 8: 3-Deoxy-D-manno-octulosonyl-lipid IV(A) <=> KDO2-lipid IVA. 3-Deoxy-D-manno-octulosonyl-lipid IV(A) + CMP-3-deoxy-D-manno-octulosonate <=> KDO2-lipid IVA + CMP (R05074, EC 2.4.99.13). Catalysed by 3-deoxy-D-manno-octulosonic-acid transferase: waaA.
Step 9: KDO2-lipid IVA <=> Lauroyl-KDO2-lipid IV(A). Dodecanoyl-[acyl-carrier protein] + KDO2-lipid IVA <=> Lauroyl-KDO2-lipid IV(A) + Acyl-carrier protein (R05146, EC 2.3.1.241). Catalysed by Kdo2-lipid IVA lauroyltransferase/acyltransferase: msbB (NMBM04240196_0797), NMBM04240196_1743.
Step 10: Lauroyl-KDO2-lipid IV(A) <=> KDO2-lipid A. Reaction R05075. No gene is listed for this step.
